Reactions with no subsystem in an organism or community that the file does not name (part 3 of 7)
Subsystem of KEGGModel (opencobra/cobratoolbox), a genome-scale metabolic model of an organism or community that the file does not name. It holds 1989 reactions.

reaction | equation | compartment | EC | gene rule | PMID
rxn06759 | CMP-N-acetylneuraminate + GM1 <-> CMP C9H12N3O8P + GD1b | cytosol | - | - | -
rxn03467 | H2O + GT1b <-> N-Acetylneuraminate + GD1b | cytosol | - | - | -
Acetyl-CoA:N-acetylneuraminate 4-O-acetyltransferase | Acetyl-CoA + N-Acetylneuraminate <-> CoA + N-Acetyl-4-O-acetylneuraminate | cytosol | - | - | -
N-Acetyl-4-O-acetylneuraminate 4-O-acetylhydrolase | H2O + N-Acetyl-4-O-acetylneuraminate <-> ac + N-Acetylneuraminate | cytosol | - | - | -
(E)-Glutaconate CoA-transferase | Acetyl-CoA + Glutaconic acid <-> ac + Glutaconyl-1-CoA | cytosol | - | - | -
2-Acetyl-1-alkyl-sn-glycerol acetylhydrolase | H2O + 1-Alkyl-2-acetyl-sn-glycerol <-> ac + 1-Alkyl-sn-glycerol | cytosol | - | - | -
1-Alkyl-sn-glycerol,tetrahydrobiopterin:oxygen oxidoreductase | O2 + Tetrahydrobiopterin + 1-Alkyl-sn-glycerol <-> H2O + 6,7-Dihydrobiopterin + 1-Hydroxyalkyl-sn-glycerol | cytosol | - | - | -
rxn11883 | 1-Hydroxyalkyl-sn-glycerol <-> RCHO + glyc | cytosol | - | - | -
alcohol:NAD+ oxidoreductase | NAD+ + Alcohol <-> H+ + NADH + RCHO | cytosol | - | - | -
alcohol:NADP+ oxidoreductase | NADP+ + Alcohol <-> H+ + NADPH + RCHO | cytosol | - | - | -
(S)-Cyanohydrin lyase (cyanide forming) | (S)-Cyanohydrin <-> HCN + RCHO | cytosol | - | - | -
Cyanohydrin benzaldehyde-lyase | Cyanohydrin <-> HCN + Ketone | cytosol | - | - | -
Secondary_alcohol:NAD+ oxidoreductase | NAD+ + Secondary alcohol <-> H+ + NADH + Ketone | cytosol | - | - | -
Secondary-alcohol:oxygen oxidoreductase | O2 + Secondary alcohol <-> h2o2 + Ketone | cytosol | - | - | -
R-CHOH-R':NADP+ oxidoreductase | NADP+ + Secondary alcohol <-> H+ + NADPH + Ketone | cytosol | - | - | -
alcohol:NAD+ oxidoreductase | NAD+ + Alcohol <-> H+ + NADH + Ketone | cytosol | - | - | -
sn-Glycero-3-phosphocholine cholinephosphohydrolase | H2O + g3pc <-> glyc + Choline phosphate C5H13NO4P | cytosol | - | - | -
Galactosylglycerol galactohydrolase | H2O + Galactosylglycerol <-> glyc + gal-bD | cytosol | - | - | -
glycerol-1-phosphate phosphohydrolase | H2O + DL-Glyceryl 1-phosphate <-> Phosphate + glyc | cytosol | - | - | -
4a-hydroxytetrahydrobiopterin hydro-lyase | Tetrahydrobiopterin-4a-carbinolamine <-> H2O + 6,7-Dihydrobiopterin | cytosol | - | - | -
4-Acetamidobutyryl-CoA amidohydrolase | H2O + 4-Acetamidobutanoyl-CoA <-> ac + 4-Aminobutanoyl-CoA | cytosol | - | - | -
Acetyl-CoA:5-hydroxypentanoate CoA-transferase | Acetyl-CoA + 5-Hydroxypentanoate <-> ac + 5-Hydroxypentanoyl-CoA | cytosol | - | - | -
O3-Acetyl-L-serine acetate-lyase (adding 3,4-dihydroxypyridin-1-yl) | H+ + O-Acetyl-L-serine + 3,4-Dihydroxypyridine <-> ac + 3-(3,4-Dihydroxypyridin-1-yl)-L-alanine | cytosol | - | - | -
4-Methylumbelliferyl-acetate acylhydrolase | H2O + 4-Methylumbelliferyl acetate <-> ac + Hymecromone | cytosol | - | - | -
N-Acetyl-D-galactosaminoglycan acetylhydrolase | H2O + N-Acetyl-D-galactosaminoglycan <-> ac + D-Galactosaminoglycan | cytosol | - | - | -
Acetate:citrate-(pro-3S)-lyase(thiol-form) ligase (AMP-forming) | ATP C10H12N5O13P3 + ac + Citrate (pro-3S)-lyase (thiol form) <-> Diphosphate + AMP C10H12N5O7P + Citrate (pro-3S)-lyase (acetyl form) | cytosol | - | - | -
[Citrate-(pro-3S)-lyase](acetyl-form) hydrolase | H2O + Citrate (pro-3S)-lyase (acetyl form) <-> ac + Citrate (pro-3S)-lyase (thiol form) | cytosol | - | - | -
5-(4-Acetoxybut-1-ynyl)-2,2'-bithiophene O-acetylhydrolase | H2O + 5-(4-Acetoxybut-1-ynyl)-2,2'-bithiophene <-> ac + 5-(4-Hydroxybut-1-ynyl)-2,2'-bithiophene | cytosol | - | - | -
5-(3,4-Diacetoxybut-1-ynyl)-2,2'-bithiophene acetylhydrolase | H2O + 5-(3,4-Diacetoxybut-1-ynyl)-2,2'-bithiophene <-> ac + 5-(3-Hydroxy-4-acetoxybut-1-ynyl)-2,2'-bithiophene | cytosol | - | - | -
N- Acetylarylalkylamine amidohydrolase | H2O + N-Acetylaralkylamine <-> ac + Aralkylamine | cytosol | - | - | -
cysteine synthase (Thiosulfate) | H+ + H2S2O3 + O-Acetyl-L-serine + Reduced thioredoxin <-> ac + so3 + L-Cysteine + Oxidized thioredoxin | cytosol | - | - | -
O-Succinyl-L-homoserine succinate-lyase (adding cysteine) | succ + Cystathionine <-> L-Cysteine + O-Succinyl-L-homoserine | cytosol | - | - | -
L-Cysteine:tRNA sulfurtransferase | L-Cysteine + 'Activated' tRNA <-> L-Serine + tRNA containing a thionucleotide | cytosol | - | - | -
L-serine:NAD+ oxidoreductase (deaminating) | H2O + NAD+ + L-Serine <-> NH3 + H+ + NADH + hpyr | cytosol | - | - | -
Pyrophosphate:L-serine O-phosphotransferase | Diphosphate + L-Serine <-> Phosphate + phosphoserine | cytosol | - | - | -
L-Serine hydro-lyase (adding homocysteine) | Homocysteine + L-Serine <-> H2O + Cystathionine | cytosol | - | - | -
Cystathionine L-homocysteine-lyase (deaminating) | H2O + Cystathionine <-> NH3 + pyr + Homocysteine | cytosol | - | - | -
Dimethylsulfonioacetate:L-homocysteine S-methyltransferase | Homocysteine + Dimethylsulfonioacetate <-> H+ + L-Methionine + S-Methylthioglycolate | cytosol | - | - | -
L-Methionine racemase | L-Methionine <-> met-D | cytosol | - | - | -
L-Methionine carboxy-lyase | L-Methionine <-> CO2 + 3-Methylthiopropanamine | cytosol | - | - | -
Formate acetyltransferase-glycine | amet + Dihydroflavodoxin + [Formate C-acetyltransferase]-glycine <-> L-Methionine + dad-5 + Flavodoxin semiquinone + [Formate C-acetyltransferase]-glycin-2-yl radical | cytosol | - | - | -
L-methionine:thioredoxin-disulfide S-oxidoreductase | H2O + L-Methionine + Oxidized thioredoxin <-> Reduced thioredoxin + L-Methionine (S)-S-oxide | cytosol | - | - | -
peptide-L-methionine:thioredoxin-disulfide S-oxidoreductase | H2O + Oxidized thioredoxin + Peptide-L-methionine <-> Reduced thioredoxin + Peptide-L-methionine (S)-S-oxide | cytosol | - | - | -
2'-Deoxyribonucleoside diphosphate:oxidized-thioredoxin | H2O + Oxidized thioredoxin + 2'-Deoxyribonucleoside diphosphate <-> Reduced thioredoxin + Ribonucleoside diphosphate | cytosol | - | - | -
2'-Deoxyribonucleoside triphosphate:oxydized-thioredoxin | H2O + Oxidized thioredoxin + 2'-Deoxyribonucleoside triphosphate <-> Reduced thioredoxin + Ribonucleoside triphosphate | cytosol | - | - | -
APSPTi | AMP C10H12N5O7P + so3 + Oxidized thioredoxin <-> aps + Reduced thioredoxin | cytosol | - | - | -
acetyl-phosphate ammonia:thioredoxin disulfide | H2O + NH3 + actp + Oxidized thioredoxin <-> Phosphate + gly + Reduced thioredoxin | cytosol | - | - | -
N-Feruloylglycine amidohydrolase | H2O + N-Feruloylglycine <-> gly + Ferulate | cytosol | - | - | -
trans-ferulate:CoASH ligase (ATP-hydrolysing) | ATP C10H12N5O13P3 + CoA + Ferulate <-> Feruloyl-CoA + Products of ATP breakdown | cytosol | - | - | -
Feruloyl-CoA:quinate O-(hydroxycinnamoyl)transferase | quin + Feruloyl-CoA <-> CoA + O-Feruloylquinate | cytosol | - | - | -
Feruloyl-CoA:galactarate O-(hydroxycinnamoyl)transferase | Feruloyl-CoA + D-Mucic acid <-> CoA + O-Feruloylgalactarate | cytosol | - | - | -
L-glutamate:histamine ligase | ATP C10H12N5O13P3 + glu-L + Histamine <-> Products of ATP breakdown + N(alpha)-gamma-L-Glutamylhistamine | cytosol | - | - | -
2,3-dihydroxybenzoate:L-serine ligase | ATP C10H12N5O13P3 + L-Serine + 2,3-Dihydroxybenzoate <-> Products of ATP breakdown + 2,3-dihydroxybenzoylserine | cytosol | - | - | -
4-hydroxy-3-methoxycinnamoyl-sugar hydrolase | H2O + Feruloyl-polysaccharide <-> Ferulate + Glycan | cytosol | - | - | -
UDP-glucose:ferulate D-glucosyltransferase | udpg + Ferulate <-> UDP C9H11N2O12P2 + 1-Feruloyl-D-glucose | cytosol | - | - | -
UDP-N-acetyl-D-glucosamine:O-glycosyl-glycoprotein | UDP-N-acetyl-D-glucosamine + N-Acetyl-D-galactosaminyl-R <-> UDP C9H11N2O12P2 + N-Acetyl-beta-D-glucosaminyl-1,3-N-acetyl-D-galactosaminyl-R | cytosol | - | - | -
UDP-N-acetyl-D-glucosamine:O-oligosaccharide-glycoprotein | UDP-N-acetyl-D-glucosamine + N-Acetyl-beta-D-glucosaminyl-1,3-N-acetyl-D-galactosaminyl-R <-> UDP C9H11N2O12P2 + N-Acetyl-beta-D-glucosaminyl-1,6-(N-acetyl-beta-D-glucosaminyl-1,3)- N-acetyl-D-galactosaminyl-R | cytosol | - | - | -
UDPglucose:methyl-ONN-azoxymethanol beta-D-glucosyltransferase | udpg + CH3-N(O)=N-CH2OH <-> UDP C9H11N2O12P2 + Cycasin | cytosol | - | - | -
UDPglucose:1,2-dihydroxy-9,10-anthraquinone | udpg + Alizarin <-> UDP C9H11N2O12P2 + 1-Hydroxy-2-(beta-D-glucosyloxy)-9,10-anthraquinone | cytosol | - | - | -
UDPgalactose:galactogen beta-1,6-D-galactosyltransferase | UDPgalactose + Galactogen <-> UDP C9H11N2O12P2 + 1,6-beta-D-Galactosylgalactogen | cytosol | - | - | -
UDPglucose:gibberellin 2-O-beta-D-glucosyltransferase | udpg + Gibberellin <-> UDP C9H11N2O12P2 + Gibberellin 2-O-beta-D-glucoside | cytosol | - | - | -
UDP-alpha-D-glucose:glycogenin alpha-D-glucosyltransferase | udpg + Glycogenin <-> UDP C9H11N2O12P2 + alpha-D-Glucosylglycogenin | cytosol | - | - | -
UDPglucose:anthocyanidin 3-O-beta-D-glucosyltransferase | udpg + Anthocyanidin <-> UDP C9H11N2O12P2 + Anthocyanidin-3-O-D-glucoside | cytosol | - | - | -
UDPgalactose:glycosaminoglycan D-galactosyltransferase | UDPgalactose + Glycosaminoglycan <-> UDP C9H11N2O12P2 + D-Galactosylglycosaminoglycan | cytosol | - | - | -
UDPglucose:poly(glycerol-phosphate) alpha-D-glucosyltransferase | udpg + (Glycerophosphate)n <-> UDP C9H11N2O12P2 + alpha-D-Glucosylpoly(glycerol phosphate) | cytosol | - | - | -
UDPglucose:zeatin 7-glucosyltransferase | udpg + N6-Alkylaminopurine <-> UDP C9H11N2O12P2 + N6-Alkylaminopurine-7-beta-D-glucoside | cytosol | - | - | -
UDPglucose:hydroxyanthraquinone O-glucosyltransferase | udpg + Hydroxyanthraquinone <-> UDP C9H11N2O12P2 + Glucosyloxyanthraquinone | cytosol | - | - | -
UDPglucose:13-hydroxydocosanoate 13-beta-D-glucosyltransferase | udpg + 13-Hydroxydocosanoate <-> UDP C9H11N2O12P2 + 13-beta-D-Glucosyloxydocosanoate | cytosol | - | - | -
UDPgalactose:2-(2-hydroxyacyl)sphingosine 1-beta-D-galactosyl | UDPgalactose + 2-(2-Hydroxyacyl)sphingosine <-> UDP C9H11N2O12P2 + 1-(beta-D-Galactosyl)-2-(2-hydroxyacyl)sphingosine | cytosol | - | - | -
UDP-L-arabinose:indol-3-ylacetyl-myo-inositol | UDP-L-arabinose + Indole-3-acetyl-myo-inositol <-> UDP C9H11N2O12P2 + Indol-3-ylacetyl-myo-inositol L-arabinoside | cytosol | - | - | -
UDPglucose:(25S)-5beta-spirostan-3beta-ol | udpg + Sarsasapogenin <-> UDP C9H11N2O12P2 + (25S)-5beta-Spirostan-3beta-ol 3-O-beta-D-glucoside | cytosol | - | - | -
UDP-N-acetyl-D-galactosamine:glycoprotein-alpha-L-fucosyl-(1,2)-D- | UDP-N-acetyl-D-galactosamine + alpha-L-Fucosyl-(1->2)-D-galactosyl-R <-> UDP C9H11N2O12P2 + N-Acetyl-alpha-D-galactosaminyl-(1,3)-[alpha-L-fucosyl-(1,2)]-D- galactoside | cytosol | - | - | -
UDPgalactose:D-galactosyl-1,4-beta-D-glucosyl-R | UDPgalactose + D-Galactosyl-1,4-beta-D-glucosyl-R <-> UDP C9H11N2O12P2 + D-Galactosyl-1,3-beta-D-galactosyl-1,4-beta-D-glucosyl-R | cytosol | - | - | -
UDP-N-acetyl-D-glucosamine:estradiol-17alpha-3-D-glucuronoside | UDP-N-acetyl-D-glucosamine + Estradiol-17alpha 3-D-glucuronoside <-> UDP C9H11N2O12P2 + 17alpha-(N-Acetyl-D-glucosaminyl)-estradiol 3-D-glucuronoside | cytosol | - | - | -
UDP-N-acetyl-beta-D-mannosaminouronate:lipopolysaccharide | LPS + UDP-N-acetyl-beta-D-mannosaminouronate <-> UDP C9H11N2O12P2 + N-Acetyl-beta-D-mannosaminouronosyl-1,4-lipopolysaccharide | cytosol | - | - | -
UDP-N-acetyl-D-glucosamine:D-galactosyl-1,4-beta-D-glucosylceramide | UDP-N-acetyl-D-glucosamine + LacCer <-> UDP C9H11N2O12P2 + Ceramidetrihexoside | cytosol | - | - | -
UDP-N-acetyl-D-glucosamine:N-acetyl-D-glucosaminyl diphosphodolichol | UDP-N-acetyl-D-glucosamine + N-Acetyl-D-glucosaminyldiphosphodolichol, human liver homolog <-> UDP C9H11N2O12P2 + N,N'-Diacetylchitobiosyldiphosphodolichol, human liver homolog | cytosol | - | - | -
GDPmannose:chitobiosyldiphosphodolichol alpha-D-mannosyltransferase | GDP-D-mannose + N,N'-Diacetylchitobiosyldiphosphodolichol, human liver homolog <-> GDP C10H12N5O11P2 + alpha-D-Mannosylchitobiosyldiphosphodolichol | cytosol | - | - | -
GDPmannose:chitobiosyldiphosphodolichol beta-D-mannosyltransferase | GDP-D-mannose + N,N'-Diacetylchitobiosyldiphosphodolichol, human liver homolog <-> GDP C10H12N5O11P2 + Beta-D-Mannosyldiacetylchitobiosyldiphosphodolichol, human liver homolog | cytosol | - | - | -
GDPmannose:glycolipid 1,3-alpha-D-mannosyltransferase | GDP-D-mannose + Beta-D-Mannosyldiacetylchitobiosyldiphosphodolichol, human liver homolog <-> GDP C10H12N5O11P2 + Alpha-D-mannosyl-beta-D-mannosyl-diacylchitobiosyldiphosphodolichol, human liver homolog | cytosol | - | - | -
UDPgalactose:N-acetyl-beta-D-glucosaminylglycopeptide | UDPgalactose + N-Acetyl-beta-D-glucosaminyl-glycopeptide <-> UDP C9H11N2O12P2 + beta-D-Galactosyl-1,4-N-acetyl-beta-D-glucosaminylglycopeptide | cytosol | - | - | -
UDPgalactose:glycoprotein-alpha-L-fucosyl-(1,2)-D-galactose | UDPgalactose + alpha-L-Fucosyl-(1->2)-D-galactosyl-R <-> UDP C9H11N2O12P2 + alpha-D-galactosyl-(1,3)-[alpha-L-fucosyl-(1,2)]-D-galactoside | cytosol | - | - | -
UDP-N-acetyl-D-glucosamine:O-glycosyl-glycoprotein | UDP-N-acetyl-D-glucosamine + beta-D-Galactosyl-1,3-N-acetyl-D-galactosaminyl-R <-> UDP C9H11N2O12P2 + beta-D-Galactosyl-1,3-(N-acetyl-beta-D-glucosaminyl-1,6)-N-acetyl-D- galactosaminyl-R | cytosol | - | - | -
UDP-N-acetyl-D-glucosamine:O-glycosyl-glycoprotein | UDP-N-acetyl-D-glucosamine + beta-D-Galactosyl-1,3-(N-acetyl-beta-D-glucosaminyl-1,6)-N-acetyl-D- galactosaminyl-R <-> UDP C9H11N2O12P2 + N-Acetyl-beta-D-glucosaminyl-1,3-beta-D-galactosyl-1,3-(N-acetyl- beta-D-glucosaminyl-1,6)-N-acetyl-D-galactosaminyl-R | cytosol | - | - | -
UDPglucose:(20S,22S,25S)-22,25-epoxyfurost-5-ene-3beta,26-diol | udpg + Nuatigenin <-> UDP C9H11N2O12P2 + (20S,22S,25S)-22,25-Epoxyfurost-5-ene-3beta,26-diol 3-O-beta-D-glucoside | cytosol | - | - | -
UDPglucose:2,4-dihydroxy-7-methoxy-2H-1,4-benzoxazin-3(4H)-one | udpg + DIMBOA <-> UDP C9H11N2O12P2 + DIMBOA glucoside | cytosol | - | - | -
UDP-N-acetyl-D-galactosamine:D-glucuronyl-N-acetyl-1,3-beta-D- | UDP-N-acetyl-D-galactosamine + D-Glucuronyl-N-acetyl-1,3-beta-D-galactosaminylproteoglycan <-> UDP C9H11N2O12P2 + N-Acetyl-beta-D-galactosaminyl-1,4-beta-D-glucuronyl-N-acetyl-1,3- beta-D-galactosaminylproteoglycan | cytosol | - | - | -
UDPglucuronate:3-beta-D-galactosyl-4-beta-D-galactosyl-O-beta-D- | UDP-D-glucuronate + (Gal)2-Xyl-L-Ser (protein) <-> UDP C9H11N2O12P2 + beta-D-Glucuronyl-1,3-D-galactosylproteoglycan | cytosol | - | - | -
UDP-N-acetyl-D-glucosamine:beta-D-glucuronosyl-(1->3)-beta-D- | UDP-N-acetyl-D-glucosamine + beta-D-Glucuronyl-1,3-D-galactosylproteoglycan <-> UDP C9H11N2O12P2 + alpha-N-Acetyl-D-glucosaminyl-(1->4)-beta-D-glucuronosyl-(1->3)- beta-D-galactosyl-(1->3)-beta-D-galactosyl-(1->4)-beta-D- xylosylproteoglycan | cytosol | - | - | -
N-acetylneuraminylgalactosylglucosylceramide beta-1,4-N-acetylgalactosaminyltransferase | UDP-N-acetyl-D-galactosamine + GM3 <-> UDP C9H11N2O12P2 + CPD-15011 | cytosol | - | - | -
UDP-N-acetyl-D-glucosamine:mannotetraose | UDP-N-acetyl-D-glucosamine + 1,3-alpha-D-Mannosyl-1,2-alpha-D-mannosyl-1,2-alpha-D-mannosyl-D- mannose <-> UDP C9H11N2O12P2 + 1,3-alpha-D-Mannosyl-(1,2-N-acetyl-alpha-D-glucosaminyl)-1,2-alpha- D-mannosyl-1,2-alpha-D-mannosyl-D-mannose | cytosol | - | - | -
UDP-N-acetyl-D-glucosamine:2,6-bis(N-acetyl-beta-D-glucosaminyl)- | UDP-N-acetyl-D-glucosamine + 2,6-Bis(N-acetyl-beta-D-glucosaminyl)-alpha-D-mannosyl-R <-> UDP C9H11N2O12P2 + 2,4,6-Tris(N-acetyl-beta-D-glucosaminyl)-alpha-D-mannosyl-R | cytosol | - | - | -
rxn06754 | UDPgalactose + Lc4Cer <-> UDP C9H11N2O12P2 + Ceramidepentasaccharide | cytosol | - | - | -
rxn06755 | UDP-N-acetyl-D-galactosamine + Lc4Cer <-> UDP C9H11N2O12P2 + Ceramidepentasaccharide | cytosol | - | - | -
rxn06855 | GDP-L-fucose + Ceramidepentasaccharide <-> GDP C10H12N5O11P2 + Type A glycolipid | cytosol | - | - | -
rxn06857 | UDP-N-acetyl-D-galactosamine + Fuc-alpha1->2Gal-beta1->3GlcNAc-beta1->3Gal-beta1->4Glc-beta1-1'Cer <-> UDP C9H11N2O12P2 + Type A glycolipid | cytosol | - | - | -
UDP-N-acetyl-D-glucosamine:glycoprotein (N-acetyl-D-glucosamine to | UDP-N-acetyl-D-glucosamine + alpha-D-Mannosyl-1,6-(N-acetyl-beta-D-glucosaminyl-1,2-alpha-D- mannosyl-1,3)-beta-D-mannosyl-R <-> UDP C9H11N2O12P2 + N-Acetyl-beta-D-glucosaminyl-1,2-alpha-D-mannosyl-1,6-(N-acetyl- beta-D-glucosaminyl-1,2-alpha-D-mannosyl-1,3)-beta-D-mannosyl-R | cytosol | - | - | -
UDP-N-acetyl-D-glucosamine:D-galactosyl-1,4-N-acetyl-beta-D- | UDP-N-acetyl-D-glucosamine + D-Galactosyl-1,4-N-acetyl-beta-D-glucosaminyl-1,3-beta-D-galactosyl- 1,4-beta-D-glucosylceramide <-> UDP C9H11N2O12P2 + N-Acetyl-D-glucosaminyl-1,6-beta-D-galactosyl-1,4-N-acetyl-beta-D- glucosaminyl-1,3-beta-D-galactosyl-1,4-beta-D-glucosylceramide | cytosol | - | - | -
UDP-N-acetyl-D-glucosamine:beta-D-galactosyl-1,4-N-acetyl-beta-D- | UDP-N-acetyl-D-glucosamine + D-Galactosyl-1,4-N-acetyl-beta-D-glucosaminyl-1,3-beta-D-galactosyl- 1,4-beta-D-glucosylceramide <-> UDP C9H11N2O12P2 + N-Acetyl-D-glucosaminyl-1,3-beta-D-galactosyl-1,4-N-acetyl-beta-D- glucosaminyl-1,3-beta-D-galactosyl-1,4-beta-D-glucosylceramide | cytosol | - | - | -
UDP-N-acetyl-D-glucosamine:3-[2-(N-acetyl-beta-D-glucosaminyl)- | UDP-N-acetyl-D-glucosamine + 3-(2-[N-Acetyl-beta-D-glucosaminyl]-alpha-D-mannosyl)-beta-D- mannosyl-R <-> UDP C9H11N2O12P2 + 3-(2,4-Bis[N-acetyl-beta-D-glucosaminyl]-alpha-D-mannosyl)-beta-D- mannosyl-R | cytosol | - | - | -
UDP-N-acetyl-D-glucosamine:6-[2-(N-acetyl-beta-D-glucosaminyl)- | UDP-N-acetyl-D-glucosamine + 6-(2-[N-Acetyl-beta-D-glucosaminyl]-alpha-D-mannosyl)-beta-D- mannosyl-R <-> UDP C9H11N2O12P2 + 6-(2,6-Bis[N-acetyl-beta-D-glucosaminyl]-alpha-D-mannosyl)-beta-D- mannosyl-R | cytosol | - | - | -
UDPglucose:(S)-4-hydroxymandelonitrile beta-D-glucosyltransferase | udpg + Cyanohydrin <-> UDP C9H11N2O12P2 + Cyanoglycoside | cytosol | - | - | -
rxn06849 | UDP C9H11N2O12P2 + TGDG <-> UDPgalactose + 2,3-Di-O-acyl-1-O-(6-O-alpha-D-galactosyl-beta-D-galactosyl)-D- glycerol | cytosol | - | - | -
rxn06856 | UDP C9H11N2O12P2 + Gal-alpha1->3(Fuc-alpha1->2)Gal-beta1->3GlcNAc-beta1->3LacCer <-> UDPgalactose + Fuc-alpha1->2Gal-beta1->3GlcNAc-beta1->3Gal-beta1->4Glc-beta1-1'Cer | cytosol | - | - | -
rxn06756 | GDP-L-fucose + Lc4Cer <-> GDP C10H12N5O11P2 + Fuc-alpha1->2Gal-beta1->3GlcNAc-beta1->3Gal-beta1->4Glc-beta1-1'Cer | cytosol | - | - | -
UDP-glucose:1,2-diacyl-3-O-(alpha-D-glucopyranosyl)-sn-glycerol | udpg + 1,2-Diacyl-3-O-(alpha-D-glucopyranosyl)-sn-glycerol <-> UDP C9H11N2O12P2 + Glcalpha1->2Glcalpha1->3acyl2Gro | cytosol | - | - | -
UDPglucose:cis-p-coumarate beta-D-glucosyltransferase | udpg + cis-p-Coumarate <-> UDP C9H11N2O12P2 + 4'-O-beta-D-Glucosyl-cis-p-coumarate | cytosol | - | - | -
Uridine diphosphoglucose-limonoid glucosyltransferase | udpg + Evodin <-> UDP C9H11N2O12P2 + Glucosyl-limonin | cytosol | - | - | -
UDP-glucose:limonoate-A-ring-lactone glucosyltransferase | udpg + Limonoate A-ring-lactone <-> UDP C9H11N2O12P2 + Glucosyl-limonin | cytosol | - | - | -
R05327 | 2 UDP-D-glucuronate + 2 UDP-N-acetyl-D-glucosamine <-> 2 UDP C9H11N2O12P2 + Hyaluronate | cytosol | - | - | -
Hyaluronate lyase | Hyaluronate <-> 2 Hyaluronan biosynthesis, precursor 1 | cytosol | - | - | -
UDP-glucose:hydroquinone-O-b-D-glucosyltransferase | udpg + hqn <-> UDP C9H11N2O12P2 + arbt | cytosol | - | - | -
rxn04130 | udpg + Undecaprenyl diphospho N-acetyl-glucosamine <-> UDP C9H11N2O12P2 + beta-D-Glucosyl-1,4-N-acetyl-D-glucosaminyldiphosphoundecaprenol | cytosol | - | - | -
UDP-N-acetyl-D-glucosamine:6-(alpha-D-mannosyl)-beta-D-mannosyl- | UDP-N-acetyl-D-glucosamine + 6-(alpha-D-Mannosyl)-beta-D-mannosyl-R <-> UDP C9H11N2O12P2 + 6-(2-[N-Acetyl-beta-D-glucosaminyl]-alpha-D-mannosyl)-beta-D- mannosyl-R | cytosol | - | - | -
UDP-N-acetyl-D-glucosamine:beta-D-mannosyl-glycoprotein | UDP-N-acetyl-D-glucosamine + beta-D-Mannosyl-R <-> UDP C9H11N2O12P2 + 4-(N-Acetyl-beta-D-glucosaminyl)-beta-D-mannosyl-R | cytosol | - | - | -
UDP-glucose:anthocyanin 3'-O-beta-D-glucosyltransferase | udpg + Anthocyanin <-> UDP C9H11N2O12P2 + Anthocyanin 3'-O-beta-D-glucoside | cytosol | - | - | -
UDP-glucose:isoflavone 7-O-beta-D-glucosyltransferase | udpg + Isoflavone <-> UDP C9H11N2O12P2 + Isoflavone 7-O-beta-D-glucoside | cytosol | - | - | -
UDP-glucose:flavanone 7-O-beta-D-glucosyltransferase | udpg + Flavanone <-> UDP C9H11N2O12P2 + Flavanone 7-O-glucoside | cytosol | - | - | -
UDP-L-rhamnose:flavanone-7-O-glucoside | UDP-L-rhamnose + Flavanone 7-O-glucoside <-> UDP C9H11N2O12P2 + Flavanone 7-O-[beta-L-rhamnosyl-(1->2)-beta-D-glucoside] | cytosol | - | - | -
UDP-N-acetyl-D-glucosamine:beta-D-glucuronosyl-(1->4)-N-acetyl- | UDP-N-acetyl-D-glucosamine + beta-D-Glucuronosyl-(1->4)-N-acetyl-alpha-D-glucosaminylproteoglycan <-> UDP C9H11N2O12P2 + N-Acetyl-alpha-D-glucosaminyl-(1->4)-beta-D-glucuronosyl-(1->4)-N- acetyl-alpha-D-glucosaminylproteoglycan | cytosol | - | - | -
UDP-alpha-D-glucuronate:N-acetyl-alpha-D-glucosaminyl-(1->4)-beta-D- | UDP-D-glucuronate + N-Acetyl-alpha-D-glucosaminyl-(1->4)-beta-D-glucuronosylproteoglycan <-> UDP C9H11N2O12P2 + beta-D-Glucuronosyl-(1->4)-N-acetyl-alpha-D-glucosaminyl-(1->4)- beta-D-glucuronosylproteoglycan | cytosol | - | - | -
alpha-D-glucuronate:N-acetyl-beta-D-galactosaminyl-(1->4)-beta-D- | UDP-D-glucuronate + N-Acetyl-beta-D-galactosaminyl-(1->4)-beta-D- glucuronosylproteoglycan <-> UDP C9H11N2O12P2 + beta-D-Glucuronosyl-(1->3)-N-acetyl-beta-D-galactosaminyl-(1->4)- beta-D-glucuronosylproteoglycan | cytosol | - | - | -
UDP-glucose:flavonol 7-O-beta-D-glucosyltransferase | udpg + Flavonol <-> UDP C9H11N2O12P2 + Flavonol 7-O-beta-D-glucoside | cytosol | - | - | -
UDP-glucose:flavonol-3-O-glucoside 2''-O-beta-D-glucosyltransferase | udpg + Flavonol 3-O-D-glucoside <-> UDP C9H11N2O12P2 + Flavonol 3-O-beta-D-glucosyl-(1->2)-beta-D-glucoside | cytosol | - | - | -
UDP-glucose:flavonol-3-O-beta-D-glucosyl-(1->2)-beta-D-glucoside | udpg + Flavonol 3-O-beta-D-glucosyl-(1->2)-beta-D-glucoside <-> UDP C9H11N2O12P2 + Flavonol 3-O-beta-D-glucosyl-(1->2)-beta-D-glucosyl-(1->2)-beta-D-glucoside | cytosol | - | - | -
UDP-glucose:N6-alkylaminopurine 9-glucosyltransferase | udpg + N6-Alkylaminopurine <-> UDP C9H11N2O12P2 + N6-Alkylaminopurine-9-beta-D-glucoside | cytosol | - | - | -
UDPglucose:sinapate 4-O-beta-D-glucosyltransferase | udpg + Sinapate <-> UDP C9H11N2O12P2 + 1-Sinapoyl-D-glucose | cytosol | - | - | -
hydroxycinnamoyl glucosyltransferase | udpg + 4-Coumarate <-> UDP C9H11N2O12P2 + p-Coumaroyl-D-glucose | cytosol | - | - | -
UDP-glucose:thiohydroximate S-beta-D-glucosyltransferase | udpg + Thiohydroximate <-> UDP C9H11N2O12P2 + Desulfoglucosinolate | cytosol | - | - | -
Glycodeoxycholate amidohydrolase | H2O + Glycodeoxycholate <-> gly + Deoxycholate | cytosol | - | - | -
Taurodeoxycholate amidohydrolase | H2O + Taurodeoxycholate <-> taur + Deoxycholate | cytosol | - | - | -
rxn04069 | 2 H+ + 3alpha,12alpha-Dihydroxy-5beta-chol-6-enoate <-> Deoxycholate | cytosol | - | - | -
deoxycholate:FAD oxidoreductase (7alpha-dehydroxylating) | H2O + FAD + Deoxycholate <-> FADH2 + Cholate | cytosol | - | - | -
rxn02016 | Cholate <-> H2O + 3alpha,12alpha-Dihydroxy-5beta-chol-6-enoate | cytosol | - | - | -
deoxycholoyl-CoA hydrolase | H2O + Deoxycholoyl-CoA <-> CoA + Deoxycholate | cytosol | - | - | -
acetyl-phosphate methylamine:thioredoxin disulfide | H2O + actp + Methanamine + Oxidized thioredoxin <-> Phosphate + Sarcosine C3H7NO2 + Reduced thioredoxin | cytosol | - | - | -
N,N-Dimethylglycine:oxygen oxidoreductase (demethylating) | H2O + O2 + N,N-Dimethylglycine <-> h2o2 + Sarcosine C3H7NO2 + fald | cytosol | - | - | -
N,N-Dimethylaniline-N-oxide formaldehyde-lyase | N,N-Dimethylaniline N-oxide <-> fald + N-Methylaniline | cytosol | - | - | -
formaldehyde:NAD+ oxidoreductase (mycothiol-formylating) | NAD+ + fald + Mycothiol <-> H+ + NADH + S-Formylmycothiol | cytosol | - | - | -
methylamine:oxygen oxidoreductase (deaminating) (copper-containing) | H2O + O2 + Methanamine <-> NH3 + h2o2 + fald | cytosol | - | - | -
sarcosine:oxygen oxidoreductase (deaminating) | H2O + O2 + Sarcosine C3H7NO2 <-> h2o2 + glx + Methanamine | cytosol | - | - | -
N-methyl-L-alanine:NADP+ oxidoreductase (demethylating, deaminating) | H2O + NADP+ + N-Methyl-L-alanine <-> pyr + H+ + NADPH + Methanamine | cytosol | - | - | -
N-Methyl-2-oxoglutaramate methylamidohydrolase | H2O + N-Methyl-2-oxoglutaramate <-> akg + Methanamine | cytosol | - | - | -
N-Methylhexanamide amidohydrolase | H2O + N-Methylhexanamide <-> Methanamine + hxa | cytosol | - | - | -
Thymine,2-oxoglutarate:oxygen oxidoreductase (7-hydroxylating) | O2 + akg + thym <-> CO2 + succ + 5-Hydroxymethyluracil | cytosol | - | - | -
5-hydroxymethyluracil,2-oxoglutarate:oxygen oxidoreductase | O2 + akg + 5-Hydroxymethyluracil <-> H2O + CO2 + succ + 5-Formyluracil | cytosol | - | - | -
5-formyluracil,2-oxoglutarate:oxygen oxidoreductase | O2 + akg + 5-Formyluracil <-> CO2 + succ + Uracil 5-carboxylate | cytosol | - | - | -
Uracil-5-carboxylate carboxy-lyase | Uracil 5-carboxylate <-> CO2 + ura | cytosol | - | - | -
5,6-Dihydrouracil:oxygen oxidoreductase | O2 + 5,6-dihydrouracil <-> h2o2 + ura | cytosol | - | - | -
2-Deoxyuridine,2-Oxoglutarate:oxygen oxidoreductase | O2 + akg + duri <-> CO2 + succ + ura + Deoxyribonolactone | cytosol | - | - | -
2-Deoxyuridine,2-oxoglutarate:oxygen oxidoreductase | O2 + akg + duri <-> CO2 + succ + uri | cytosol | - | - | -
succinyl-CoA:3-hydroxy-3-methylglutarate CoA-transferase | Succinyl-CoA + Meglutol <-> succ + Hydroxymethylglutaryl CoA C27H39N7O20P3S | cytosol | - | - | -
(S)-3-Hydroxy-3-methylglutaryl-CoA hydrolase | H2O + Hydroxymethylglutaryl CoA C27H39N7O20P3S <-> CoA + Meglutol | cytosol | - | - | -
Succinyl-CoA:citramalate CoA-transferase | Succinyl-CoA + Citramalate <-> succ + Citramalyl-CoA | cytosol | - | - | -
Procollagen-L-proline,2-oxoglutarate:oxygen oxidoreductase | O2 + akg + Procollagen L-proline <-> CO2 + succ + Procollagen trans-4-hydroxy-L-proline | cytosol | - | - | -
Penicillin-N,2-oxoglutarate:oxygen oxidoreductase (ring-expanding) | H2O + 2 CO2 + 2 succ + Deacetylcephalosporin C <-> 2 O2 + 2 akg + Penicillin N | cytosol | - | - | -
2-oxoglutarate:[dihydrolipoyllysine-residue | akg + Enzyme N6-(lipoyl)lysine <-> CO2 + S-Succinyldihydrolipoamide-E | cytosol | - | - | -
dTDP-4-acetamido-4,6-dideoxy-D-glucose:2-oxoglutarate | akg + CoA + dTDP-4-acetamido-4,6-dideoxy-D-glucose <-> glu-L + Acetyl-CoA + dTDP-4-oxo-6-deoxy-D-glucose | cytosol | - | - | -
Acetyl-CoA:N-acetylneuraminate 7-O-acetyltransferase | Acetyl-CoA + N-Acetylneuraminate <-> CoA + N-Acetyl-7-O-acetylneuraminate | cytosol | - | - | -
Acetyl-CoA:N-acetylneuraminate 9-O-acetyltransferase | Acetyl-CoA + N-Acetylneuraminate <-> CoA + N-Acetyl-9-O-acetylneuraminate | cytosol | - | - | -
N-Acetyl-9-O-acetylneuraminate 9-O-acetylhydrolase | H2O + N-Acetyl-9-O-acetylneuraminate <-> ac + N-Acetylneuraminate | cytosol | - | - | -
N8-acetylspermidine amidohydrolase | H2O + N8-Acetylspermidine <-> ac + spmd | cytosol | - | - | -
(S)-N-acetylphenylethylamine:H2O hydrolase | H2O + N-Acetylphenylethylamine <-> ac + Phenethylamine | cytosol | - | - | -
aryl-ester hydrolase | H2O + PACT <-> ac + Phenol | cytosol | - | - | -
rxn11584 | H2O + Aryl dialkyl phosphate <-> Phenol + Dialkyl phosphate | cytosol | - | - | -
17-O-acetylajmaline O-acetylhydrolase | H2O + 17-O-Acetylajmaline <-> ac + Ajmaline | cytosol | - | - | -
rxn11740 | O2 + H+ + NADPH + 17alpha-Hydroxyprogesterone <-> H2O + NADP+ + ac + Androst-4-ene-3,17-dione | cytosol | - | - | -
acetyl-[acyl-carrier-protein]: malonateS-[acyl-carrier-protein]transferase | HC00319 + Acetyl-ACP <-> ac + Malonyl-[acyl-carrier protein] | cytosol | - | - | -
malonyl-[acyl-carrier protein]:biotinyl-[protein] carboxytransferase | Malonyl-[acyl-carrier protein] + Biotinyl-[protein] <-> Acetyl-ACP + Carboxybiotinyl-[protein] | cytosol | - | - | -
rxn11739 | O2 + H+ + NADPH + Androst-4-ene-3,17-dione <-> H2O + NADP+ + Testololactone | cytosol | - | - | -
Testololactone lactonohydrolase | H2O + Testololactone <-> Testolate | cytosol | - | - | -
Spermidine:eIF5A-lysine 4-aminobutyltransferase | spmd + [enzyme]-lysine <-> 1,3-Propanediamine + [eIF5A-precursor]-deoxyhypusine | cytosol | - | - | -
rxn07310 | [enzyme]-lysine + Dehydrospermidine <-> 1,3-Propanediamine + N-(4-Aminobutylidene)-[enzyme]-lysine | cytosol | - | - | -
N8-acetylspermidine oxidase (propane-1,3-diamine-forming) | H2O + O2 + N8-Acetylspermidine <-> h2o2 + 1,3-Propanediamine + N4 Acetylaminobutanal C6H11NO2 | cytosol | - | - | -
rxn07309 | H+ + NADH + N-(4-Aminobutylidene)-[enzyme]-lysine <-> NAD+ + [eIF5A-precursor]-deoxyhypusine | cytosol | - | - | -
rxn06394 | N-Acetylneuraminate + LacCer <-> H2O + GM3 | cytosol | - | - | -
rxn06752 | H2O + GM2 <-> N-Acetylneuraminate + GA2 | cytosol | - | - | -
beta-D-Galactosyl-1,4-beta-D-glucosylceramide | H2O + GA2 <-> LacCer + N-Acetyl-D-galactosamine | cytosol | - | - | -
alpha-N-Acetyl-D-galactosaminide N-acetylgalactosaminohydrolase | N-Acetyl-D-galactosamine + Globoside <-> H2O + Forssman hapten | cytosol | - | - | -
Trihexosylceramide N-acetylhexosaminohydrolase | Trihexosylceramide + N-Acetyl-D-galactosamine <-> H2O + Globoside | cytosol | - | - | -
beta-D-Galactosyl-1,4-beta-D-glucosylceramide | H2O + GA2 <-> N-Acetyl-D-galactosamine + LacCer | cytosol | - | - | -
rxn06394 | N-Acetylneuraminate + LacCer <-> H2O + GM3 | cytosol | - | - | -
R06011 | UDP-N-acetyl-D-galactosamine + GM3 <-> UDP + (Gal)1(GalNAc)1(Glc)1(Neu5Ac)1(Cer)1 | cytosol | - | - | -
R06136 | H2O + McOse3Cer <-> gal + LacCer | cytosol | - | - | -
D-Galactose:oxygen 6-oxidoreductase | O2 + gal <-> h2o2 + D-galacto-Hexodialdose | cytosol | - | - | -
Gal-beta1->3GalNAc-beta1->4Gal-beta1->4Glc-beta1->1'Cer | H2O + GA1 <-> gal + GA2 | cytosol | - | - | -
Gal-beta1->3GalNAc-beta1->4Gal-beta1->4Glc-beta1->1'Cer | H2O + GA1 <-> gal + GA2 | cytosol | - | - | -
CMP-N-acetylneuraminate:lactosylceramide | CMP-N-acetylneuraminate + GA2 <-> CMP + GM2 | cytosol | - | - | -
rxn06750 | CMP-N-acetylneuraminate + GM2 <-> CMP + GD2 | cytosol | - | - | -
rxn06752 | H2O + GM2 <-> N-Acetylneuraminate + GA2 | cytosol | - | - | -
rxn06760 | N-Acetylneuraminate + GM1 <-> H2O + GD1a | cytosol | - | - | -
rxn03185 | CMP-N-acetylneuraminate + GD1a <-> CMP C9H12N3O8P + GT1b | cytosol | - | - | -
Acylneuraminyl hydrolase | N-Acetylneuraminate + GT1b <-> H2O + GQ1 | cytosol | - | - | -
rxn03463 | CMP-N-acetylneuraminate + GT1a <-> CMP C9H12N3O8P + GQ1 | cytosol | - | - | -
CMP-N-acetylneuraminate:neolactotetraosylceramide | CMP-N-acetylneuraminate + D-Galactosyl-1,4-N-acetyl-beta-D-glucosaminyl-1,3-beta-D-galactosyl- 1,4-beta-D-glucosylceramide <-> CMP C9H12N3O8P + Neu5Ac-alpha2->3Gal-beta1->4GlcNAc-beta1->3Gal-beta1->4Glc-beta1- >1'Cer | cytosol | - | - | -
CMP-N-acetylneuraminate:beta-D-galactosyl-1,4-N-acetyl-beta-D- | CMP-N-acetylneuraminate + beta-D-Galactosyl-1,4-N-acetyl-D-glucosaminyl-glycoprotein <-> CMP C9H12N3O8P + alpha-N-Acetylneuraminyl-2,6-beta-D-galactosyl-1,4-N-acetyl-D- glucosaminyl-glycoprotein | cytosol | - | - | -
R05996 | N-Acetylneuraminate + GT1b <-> H2O + GQ1b | cytosol | - | - | -
R05995 | CMP-N-acetylneuraminate + GT1a <-> CMP + GQ1b | cytosol | - | - | -
rxn03467 | H2O + GT1b <-> N-Acetylneuraminate + GD1b | cytosol | - | - | -
rxn06759 | CMP-N-acetylneuraminate + GM1 <-> CMP + GD1b | cytosol | - | - | -
rxn06760 | N-Acetylneuraminate + GM1 <-> H2O + GD1a | cytosol | - | - | -
rxn03185 | CMP-N-acetylneuraminate + GD1a <-> CMP + GT1b | cytosol | - | - | -
R06094 | H2O + Ga2-Cer <-> gal + Cerebroside | cytosol | - | - | -
R06234 | UDP-galactose + Cerebroside <-> UDP + Ga2-Cer | cytosol | - | - | -
R06202 | H2O + G10534(n+1) <-> gal + G10534(n) | cytosol | - | - | -
R06210 | UDP-galactose + G10534(n) <-> UDP + G10534(n+1) | cytosol | - | - | -
D-galactose:NADP+ 1-oxidoreductase | NADP+ + gal <-> H+ + NADPH + D-Galactonolactone | cytosol | - | - | -
ATP:N-acetyl-D-galactosamine 1-phosphotransferase | ATP C10H12N5O13P3 + N-Acetyl-D-galactosamine <-> ADP C10H12N5O10P2 + N-Acetyl-D-galactosamine 1-phosphate | cytosol | - | - | -
Hydrogen-sulfide S-acetyltransferase | Acetyl-CoA + h2s <-> CoA + Thioacetate | cytosol | - | - | -
Acetyl-CoA:kanamycin-B N6'-acetyltransferase | Acetyl-CoA + Bekanamycin <-> CoA + N6'-Acetylkanamycin-B | cytosol | - | - | -
Acetyl-CoA:D-amino-acid N-acetyltransferase | Acetyl-CoA + D-Amino acid <-> CoA + N-Acetyl-D-amino acid | cytosol | - | - | -
(1-Hydroxycyclohexan-1-yl)acetyl-CoA cyclohexanone-lyase | (1-Hydroxycyclohexan-1-yl)acetyl-CoA <-> Acetyl-CoA + Cyclohexanone | cytosol | - | - | -
Acetyl-CoA:arylamine N-acetyltransferase | Acetyl-CoA + Aniline <-> CoA + N-Acetylarylamine | cytosol | - | - | -
Acetyl-CoA:carnitine O-acetyltransferase | Acetyl-CoA + crn-D <-> CoA + acrn | cytosol | - | - | -
Acetyl-CoA:D-tryptophan N-acetyltransferase | Acetyl-CoA + D-Tryptophan <-> CoA + N-Acetyl-D-tryptophan | cytosol | - | - | -
Acyl-CoA:beta-D-galactoside 6-acetyltransferase | Acetyl-CoA + beta-D-Galactoside <-> CoA + 6-Acetyl-beta-D-galactoside | cytosol | - | - | -
Acetyl-CoA:cortisol O-acetyltransferase | Acetyl-CoA + Crtsl c <-> CoA + Cortell | cytosol | - | - | -
Acetyl-CoA:monoterpenol O-acetyltransferase | Acetyl-CoA + Monoterpenol <-> CoA + Monoterpenol acetate ester | cytosol | - | - | -
Acetyl-CoA:gentamicin-C1a N2'-acetyltransferase | Acetyl-CoA + Gentamicin C1a <-> CoA + N2'-Acetylgentamicin C1a | cytosol | - | - | -
Acetyl-CoA:chloramphenicol O3-acetyltransferase | Acetyl-CoA + cm <-> CoA + Chloramphenicol 3-acetate | cytosol | - | - | -
Acetyl-CoA:histone acetyltransferase | Acetyl-CoA + Histone-L-lysine <-> CoA + Acetylhistone | cytosol | - | - | -
Acetyl-CoA:imidazole N-acetyltransferase | Acetyl-CoA + Imidazole <-> CoA + N-Acetylimidazole | cytosol | - | - | -
Acetyl-CoA:thioethanolamine S-acetyltransferase | Acetyl-CoA + Cysteamine <-> CoA + S-Acetylthioethanolamine | cytosol | - | - | -
acetyl-CoA:2-arylethylamine N-acetyltransferase | Acetyl-CoA + 2-Arylethylamine <-> CoA + N-Acetyl-2-arylethylamine | cytosol | - | - | -
Acetyl-CoA:gentamicin-C N3'-acetyltransferase | Acetyl-CoA + Gentamicin C <-> CoA + N3'-Acetylgentamicin C | cytosol | - | - | -
Acetyl-CoA:alkane-alpha,omega-diamine N-acetyltransferase | Acetyl-CoA + Alkane-alpha,omega-diamine <-> CoA + N-Acetyldiamine | cytosol | - | - | -
Acetyl-CoA:N-hydroxyarylamine O-acetyltransferase | Acetyl-CoA + N-Hydroxyarylamine <-> CoA + N-(Acetyloxy)benzenamine | cytosol | - | - | -
Acetyl-CoA:alpha-tubulin-L-lysine N(epsilon)-acetyltransferase | Acetyl-CoA + alpha-Tubulin L-lysine <-> CoA + alpha-Tubulin N6-acetyl-L-lysine | cytosol | - | - | -
Acetyl-CoA:ribosomal-protein-L-alanine N-acetyltransferase | Acetyl-CoA + Ribosomal-protein L-alanine <-> CoA + Ribosomal-protein N-acetyl-L-alanine | cytosol | - | - | -
Acetyl-CoA:2-deoxystreptamine-antibiotic N3'-acetyltransferase | Acetyl-CoA + 2-Deoxystreptamine antibiotic <-> CoA + N3'-Acetyl-2-deoxystreptamine antibiotic | cytosol | - | - | -
Acetyl-CoA:carbon-dioxide ligase (ADP-forming) | Acetyl-CoA + Carboxybiotin-carboxyl-carrier protein <-> Malonyl CoA C24H33N7O19P3S + Holo-[carboxylase] | cytosol | - | - | -
biotin-carboxyl-carrier-protein:carbon-dioxide ligase (ADP-forming) | ATP C10H12N5O13P3 + hco3 + Holo-[carboxylase] <-> Phosphate + ADP C10H12N5O10P2 + Carboxybiotin-carboxyl-carrier protein | cytosol | - | - | -
Malonyl-CoA:anthranilate N-malonyltransferase | Malonyl CoA C24H33N7O19P3S + anth <-> CoA + N-Malonylanthranilate | cytosol | - | - | -
Stearoyl-CoA:malonyl-CoA C-acyltransferase (decarboxylating, | 2 H+ + 2 NADH + Malonyl CoA C24H33N7O19P3S + Stearoyl-CoA (n-C18:0CoA) <-> H2O + CO2 + 2 NAD+ + CoA + Arachidyl coenzyme A | cytosol | - | - | -
Stearoyl-CoA:malonyl-CoA C-acyltransferase (decarboxylating, | 2 H+ + 2 NADPH + Malonyl CoA C24H33N7O19P3S + Stearoyl-CoA (n-C18:0CoA) <-> H2O + CO2 + CoA + 2 NADP+ + Arachidyl coenzyme A | cytosol | - | - | -
Malonyl-CoA:D-tryptophan N-malonyltransferase | Malonyl CoA C24H33N7O19P3S + D-Tryptophan <-> CoA + N2-Malonyl-D-tryptophan | cytosol | - | - | -
Malonyl-CoA:3,4-dichloroaniline N-malonyltransferase | Malonyl CoA C24H33N7O19P3S + 3,4-Dichloroaniline <-> CoA + N-(3,4-Dichlorophenyl)-malonamate | cytosol | - | - | -
Malonyl-CoA:flavonol-3-O-beta-D-glucoside malonyltransferase | Malonyl CoA C24H33N7O19P3S + Flavonol 3-O-D-glucoside <-> CoA + Flavonol 3-O-(6-O-malonyl-beta-D-glucoside) | cytosol | - | - | -
acyl-CoA:malonyl-CoA C-acyltransferase(decarboxylating, oxoacyl- and enoyl-reducing and thioester-hydrolysing) | 2 H+ + 2 NADPH + Acetyl-CoA + 2 Malonyl CoA C24H33N7O19P3S <-> 2 H2O + 2 CO2 + 3 CoA + 2 NADP+ + Higher fatty acid | cytosol | - | - | -
Long-chain-acyl-ethyl-ester acylhydrolase | H2O + Long-chain-fatty-acyl ethyl ester <-> etoh + Higher fatty acid | cytosol | - | - | -
Urethane amidohydrolase (decarboxylating) | H2O + Urethane <-> CO2 + NH3 + etoh | cytosol | - | - | -
acyl-CoA:malonyl-CoA C-acyltransferase(decarboxylating, oxoacyl- and enoyl-reducing) | 2 H+ + 2 NADH + 2 NADPH + Acetyl-CoA + 2 Malonyl CoA C24H33N7O19P3S <-> 2 H2O + 2 CO2 + 2 NAD+ + 2 CoA + 2 NADP+ + Long-chain acyl-CoA | cytosol | - | - | -
malonyl-CoA:anthocyanidin-3-O-beta-D-glucoside | Malonyl CoA C24H33N7O19P3S + Anthocyanidin 3-O-beta-D-glucoside <-> CoA + Anthocyanidin 3-O-(6-O-malonyl-beta-D-glucoside) | cytosol | - | - | -